One subsystem of iGC535_Phenol (abzuniga22/gem3), a genome-scale metabolic model of Nitrosomonas europaea: 3 reactions and 2 genes.

reaction | equation | compartment | EC | gene rule | PMID
NAPRTase (rev) | H+ + Nicotinate + 5-Phospho-alpha-D-ribose 1-diphosphate -> Nicotinate D-ribonucleotide + Diphosphate | cytosol | 2.4.2.11 | - | -
Nicotinate-nucleotide adenylyltransferase | ATP + H+ + Nicotinate D-ribonucleotide -> Deamino-NAD+ + Diphosphate | cytosol | 2.7.7.1, 2.7.7.18 | ALW85_RS01895 | -
Nicotinate-nucleotide diphosphorylase (carboxylating) | 2 H+ + 5-Phospho-alpha-D-ribose 1-diphosphate + Quinolinate -> CO2 + Nicotinate D-ribonucleotide + Diphosphate | cytosol | 2.4.2.19 | ALW85_RS11070 | -

Subsystem: Nicotinate and Nicotinamide Metabolism